One subsystem of mbry_add_from_modelseed_4 (xinlia/BuildGEM), a genome-scale metabolic model of Methylocystis bryophila: 14 reactions.
The model file names no subsystems; reactions are grouped by the subsystem or pathway that their identifiers have in BiGG, VMH, KEGG or MetaCyc, so a group may be only a fragment of its pathway.

- L-Tyrosine + H2O <=> Phenol + NH3 + Pyruvate in the cytosol. L-tyrosine phenol-lyase (deaminating; pyruvate-forming) (EC 4.1.99.2), no gene assigned.
- L-Normetanephrine + H2O + O2 => 3-Methoxy-4-hydroxyphenylglycolaldehyde + NH3 + H2O2 in the cytosol. L-Normetanephrine:oxygen oxidoreductase (deaminating) (copper-containing) (EC 1.4.3.4), no gene assigned.
- Arterenol + H2O + O2 => 3,4-Dihydroxymandelaldehyde + NH3 + H2O2 in the cytosol. 4-[(1R)-2-Amino-1-hydroxyethyl]-1,2-benzenediol:oxygen oxidoreductase(deaminating)(flavin-containing) (EC 1.4.3.4), no gene assigned.
- 3,4-Dihydroxyphenylethyleneglycol + NAD <=> NADH + H+ + 3,4-Dihydroxymandelaldehyde in the cytosol. 3,4-Dihydroxyphenylethyleneglycol:NAD+ oxidoreductase (EC 1.1.1.1), no gene assigned.
- L-Metanephrine + H2O + O2 => Methanamine + H2O2 + 3-Methoxy-4-hydroxyphenylglycolaldehyde in the cytosol. L-Metanephrine:oxygen oxidoreductase (deaminating) (flavin-containing) (EC 1.4.3.4), no gene assigned.
- L-Adrenaline + H2O + O2 => H2O2 + Methanamine + 3,4-Dihydroxymandelaldehyde in the cytosol. 4-[(1R)-1-Hydroxy-2-(methylamino)ethyl]-1,2-benzenediol:oxygen oxidoreductase(deaminating)(flavin-containing) (EC 1.4.3.4), no gene assigned.
- L-Dopa + H+ => CO2 + Dopamine in the cytosol. 3,4-Dihydroxy-L-phenylalanine carboxy-lyase (EC 4.1.1.25, 4.1.1.28), no gene assigned.
- Dopamine + H2O + O2 => Protocatechuatealdehyde + NH3 + H2O2 in the cytosol. 4-(2-Aminoethyl)-1,2-benzenediol:oxygen oxidoreductase(deaminating)(flavin-containing) (EC 1.4.3.21, 1.4.3.4, 1.4.3.6), no gene assigned.
- O2 + Homogentisate => 4-Maleylacetoacetate + H+ in the cytosol. Homogentisate:oxygen 1,2-oxidoreductase (decyclizing) (EC 1.13.11.5), no gene assigned.
- 3-Fumarylpyruvate + H2O => Pyruvate + H+ + Fumarate in the cytosol. 3-fumarylpyruvate fumarylhydrolase (EC 3.7.1.-, 3.7.1.20, 3.7.1.5), no gene assigned.
- H+ + Fumarate + Acetoacetate => Fumarylacetoacetate + H2O in the cytosol. 4-fumarylacetoacetate fumarylhydrolase (EC 3.7.1.2), no gene assigned.
- 3-Methoxytyramine + H2O + O2 => 3-Methoxy-4-hydroxyphenylacetaldehyde + NH3 + H2O2 in the cytosol. 3-Methoxytyramine:oxygen oxidoreductase (deaminating) (copper-containing) (EC 1.4.3.4), no gene assigned.
- H+ + L-Tyrosine => CO2 + Tyramine in the cytosol. L-tyrosine carboxy-lyase (tyramine-forming) (EC 4.1.1.25, 4.1.1.28), no gene assigned.
- Tyramine + H2O + O2 => 4-Hydroxyphenylacetaldehyde + NH3 + H2O2 in the cytosol. Tyramine:oxygen oxidoreductase(deaminating)(flavin-containing) (EC 1.4.3.21, 1.4.3.4, 1.4.3.6), no gene assigned.

Subsystem: Tyrosine metabolism